Cardiolipin Biosynthesis CL(20:3(11Z,14Z,17Z)/14:0/22:5(7Z,10Z,13Z,16Z,19Z)/20:5(5Z,8Z,11Z,14Z,17Z)) (SMP0672196)

Organism: Rattus norvegicus
Category: Metabolite Pathway / Metabolic

Description
Cardiolipin (CL) is an important component of the inner mitochondrial membrane where it constitutes about 20% of the total lipid composition. It is essential for the optimal function of numerous enzymes that are involved in mitochondrial energy metabolism (Wikipedia). Cardiolipin biosynthesis occurs mainly in the mitochondria, but there also exists an alternative synthesis route for CDP-diacylglycerol that takes place in the endoplasmic reticulum. This second route may supplement this pathway. All membrane-localized enzymes are coloured dark green in the image. First, dihydroxyacetone phosphate (or glycerone phosphate) from glycolysis is used by the cytosolic enzyme glycerol-3-phosphate dehydrogenase [NAD(+)] to synthesize sn-glycerol 3-phosphate. Second, the mitochondrial outer membrane enzyme glycerol-3-phosphate acyltransferase esterifies an acyl-group to the sn-1 position of sn-glycerol 3-phosphate to form 1-acyl-sn-glycerol 3-phosphate (lysophosphatidic acid or LPA). Third, the enzyme 1-acyl-sn-glycerol-3-phosphate acyltransferase converts LPA into phosphatidic acid (PA or 1,2-diacyl-sn-glycerol 3-phosphate) by esterifying an acyl-group to the sn-2 position of the glycerol backbone. PA is then transferred to the inner mitochondrial membrane to continue cardiolipin synthesis. Fourth, magnesium-dependent phosphatidate cytidylyltransferase catalyzes the conversion of PA into CDP-diacylglycerol. Fifth, CDP-diacylglycerol--glycerol-3-phosphate 3-phosphatidyltransferase synthesizes phosphatidylglycerophosphate (PGP). Sixth, phosphatidylglycerophosphatase and protein-tyrosine phosphatase dephosphorylates PGP to form phosphatidylglycerol (PG). Last, cardiolipin synthase catalyzes the synthesis of cardiolipin by transferring a phosphatidyl group from a second CDP-diacylglycerol to PG. It requires a divalent metal cation cofactor.

References
PMID 15057822, PMID 22673903, PMID 15489334, PMID 15632090